Pathway: Metabolic pathways - Paenibacillus durus (part 6 of 7)
KEGG pathway pdu01100
Organism: Paenibacillus durus (Prokaryotes > Bacteria > Bacilli > Paenibacillus)
Genes are placed on KEGG's reference pathway by orthology. The organism may not use every step.

[Further reactions]
  2-(alpha-Hydroxypropyl)thiamine diphosphate <=> Enzyme N6-(S-propyldihydrolipoyl)lysine. 2-(alpha-Hydroxypropyl)thiamine diphosphate + Enzyme N6-(lipoyl)lysine <=> Enzyme N6-(S-propyldihydrolipoyl)lysine + Thiamin diphosphate (R10997, EC 1.2.4.4). Catalysed by 2-oxoisovalerate dehydrogenase E1 component subunit alpha: PDUR_17965; 2-oxoisovalerate dehydrogenase E1 component subunit beta: PDUR_17960.
  (S)-3-Methyl-2-oxopentanoic acid <=> L-Isoleucine. L-Isoleucine + NAD+ + H2O <=> (S)-3-Methyl-2-oxopentanoic acid + Ammonia + NADH + H+ (R02196, EC 1.4.1.9). Catalysed by leucine dehydrogenase: PDUR_05950.
  (S)-3-Methyl-2-oxopentanoic acid <=> [Dihydrolipoyllysine-residue (2-methylpropanoyl)transferase] S-(2-methylbutanoyl)dihydrolipoyllysine. (S)-3-Methyl-2-oxopentanoic acid + Enzyme N6-(lipoyl)lysine <=> [Dihydrolipoyllysine-residue (2-methylpropanoyl)transferase] S-(2-methylbutanoyl)dihydrolipoyllysine + CO2 (R04225, EC 1.2.4.4). Catalysed by 2-oxoisovalerate dehydrogenase E1 component subunit alpha: PDUR_17965; 2-oxoisovalerate dehydrogenase E1 component subunit beta: PDUR_17960.
  (S)-2-Methylbutanoyl-CoA <=> [Dihydrolipoyllysine-residue (2-methylpropanoyl)transferase] S-(2-methylbutanoyl)dihydrolipoyllysine. (S)-2-Methylbutanoyl-CoA + Enzyme N6-(dihydrolipoyl)lysine <=> CoA + [Dihydrolipoyllysine-residue (2-methylpropanoyl)transferase] S-(2-methylbutanoyl)dihydrolipoyllysine (R03174, EC 2.3.1.168). Catalysed by 2-oxoisovalerate dehydrogenase E2 component (dihydrolipoyl transacylase): PDUR_17950.
  D-Fructose <=> D-Fructose 6-phosphate. ATP + D-Fructose <=> ADP + D-Fructose 6-phosphate (R00760, EC 2.7.1.4). Catalysed by fructokinase: PDUR_09340, PDUR_10650.
  D-Fructose 1-phosphate <=> Glycerone phosphate. D-Fructose 1-phosphate <=> Glycerone phosphate + D-Glyceraldehyde (R02568, EC 4.1.2.13). Catalysed by fructose-bisphosphate aldolase, class II: PDUR_00610.
  D-Fructose 1-phosphate <=> D-Fructose 1,6-bisphosphate. ATP + D-Fructose 1-phosphate <=> ADP + D-Fructose 1,6-bisphosphate (R13203, EC 2.7.1.56). Catalysed by 1-phosphofructokinase: PDUR_07030.
  D-Mannose <=> D-Mannose 6-phosphate. Protein N(pi)-phospho-L-histidine + D-Mannose <=> Protein histidine + D-Mannose 6-phosphate (R02630, EC 2.7.1.191). Catalysed by mannose PTS system EIIA component: PDUR_10450; mannose PTS system EIIAB component: PDUR_10455; mannose PTS system EIIC component: PDUR_02585, PDUR_10460; mannose PTS system EIID component: PDUR_02590, PDUR_10465.
  alpha-D-Glucose <=> beta-D-Glucose (R01602, EC 5.1.3.3). Catalysed by aldose 1-epimerase: PDUR_12875, PDUR_22400.
  beta-D-Glucose <=> beta-D-Glucose 6-phosphate. ATP + beta-D-Glucose <=> ADP + beta-D-Glucose 6-phosphate (R01600, EC 2.7.1.2). Catalysed by glucokinase: PDUR_00865.
  alpha-D-Glucose <=> Dextrin. Dextrin + H2O <=> D-Glucose + Dextrin (R01791, EC 3.2.1.10). Catalysed by oligo-1,6-glucosidase: PDUR_02600, PDUR_06615, PDUR_10320, PDUR_24630.
  alpha-D-Glucose 6-phosphate <=> alpha-D-Glucose. Protein N(pi)-phospho-L-histidine + D-Glucose <=> Protein histidine + alpha-D-Glucose 6-phosphate (R02738, EC 2.7.1.199). Catalysed by sugar PTS system EIIA component: PDUR_02190, PDUR_21220; glucose PTS system EIICBA or EIICB component: PDUR_09200, PDUR_12520.
  CTP <=> CMP. CTP + H2O <=> CMP + Diphosphate (R00515, EC 3.6.1.-). Catalysed by nucleoside triphosphate pyrophosphatase: PDUR_20840.
  CMP <=> Cytidine. CMP + H2O <=> Cytidine + Orthophosphate (R00511, EC 3.1.3.5). Catalysed by 2',3'-cyclic-nucleotide 2'-phosphodiesterase / 3'-nucleotidase / 5'-nucleotidase: PDUR_08735.
  Cytidine <=> Uridine. Cytidine + H2O <=> Uridine + Ammonia (R01878, EC 3.5.4.5). Catalysed by cytidine deaminase: PDUR_20090.
  Cytidine <=> Cytosine. Cytidine + Orthophosphate <=> Cytosine + alpha-D-Ribose 1-phosphate (R02296, EC 2.4.2.2). Catalysed by pyrimidine-nucleoside phosphorylase: deoA; purine/pyrimidine-nucleoside phosphorylase: PDUR_07330.
  CMP <=> Cytidine. ATP + Cytidine <=> ADP + CMP (R00513, EC 2.7.1.48). Catalysed by uridine kinase: PDUR_01285.
  CMP <=> Cytidine. UTP + Cytidine <=> UDP + CMP (R00516). Catalysed by uridine kinase: PDUR_01285.
  CMP <=> Cytidine. GTP + Cytidine <=> GDP + CMP (R00517, EC 2.7.1.48). Catalysed by uridine kinase: PDUR_01285.
  CMP <=> Cytidine. dATP + Cytidine <=> dADP + CMP (R01548). Catalysed by uridine kinase: PDUR_01285.
  CMP <=> Cytidine. dGTP + Cytidine <=> dGDP + CMP (R02091). Catalysed by uridine kinase: PDUR_01285.
  CMP <=> Cytidine. dCTP + Cytidine <=> dCDP + CMP (R02371). Catalysed by uridine kinase: PDUR_01285.
  CMP <=> Cytidine. dUTP + Cytidine <=> dUDP + CMP (R02372). Catalysed by uridine kinase: PDUR_01285.
  CDP <=> CMP. ATP + CMP <=> ADP + CDP (R00512, EC 2.7.4.25). Catalysed by CMP/dCMP kinase: PDUR_17580.
  dUDP <=> dUMP. ATP + dUMP <=> ADP + dUDP (R02098, EC 2.7.4.9). Catalysed by dTMP kinase: PDUR_00085.
  dUMP <=> dCMP. dCMP + H2O <=> dUMP + Ammonia (R01663, EC 3.5.4.12). Catalysed by dCMP deaminase: PDUR_20470.
  dUTP <=> UTP. UTP + Formate <=> dUTP + CO2 + H2O (R11635, EC 1.1.98.6). Catalysed by ribonucleoside-triphosphate reductase (formate): PDUR_02150.
  CTP <=> dCTP. CTP + Formate <=> dCTP + CO2 + H2O (R11636, EC 1.1.98.6). Catalysed by ribonucleoside-triphosphate reductase (formate): PDUR_02150.
  Cadaverine <=> 5-Aminopentanal. Cadaverine + H2O + Oxygen <=> 5-Aminopentanal + Ammonia + Hydrogen peroxide (R06740, EC 1.4.3.21). Catalysed by primary-amine oxidase: tynA (PDUR_11695).
  L-Serine <=> Dehydroalanine. L-Serine <=> Dehydroalanine + H2O (R00590, EC 4.3.1.17). Catalysed by L-serine dehydratase: PDUR_02080.
  L-Serine <=> 5,10-Methylenetetrahydromethanopterin. L-Serine + 5,6,7,8-Tetrahydromethanopterin <=> 5,10-Methylenetetrahydromethanopterin + Glycine + H2O (R09099, EC 2.1.2.1). Catalysed by glycine hydroxymethyltransferase: PDUR_25485.
  Chitobiose <=> N-Acetyl-D-glucosamine. Chitobiose + H2O <=> 2 N-Acetyl-D-glucosamine (R00022, EC 3.2.1.52). Catalysed by beta-N-acetylhexosaminidase: PDUR_08790.
  Uroporphyrinogen I <=> Coproporphyrinogen I. Uroporphyrinogen I <=> Coproporphyrinogen I + 4 CO2 (R04972, EC 4.1.1.37). Catalysed by uroporphyrinogen decarboxylase: PDUR_06390, PDUR_10950.
  Heme <=> Heme O. Heme + H2O + trans,trans-Farnesyl diphosphate <=> Heme O + Diphosphate (R07411, EC 2.5.1.141). Catalysed by heme o synthase: PDUR_22380.
  Heme O <=> Heme A. Heme O + H2O + 2 Acceptor <=> Heme A + 2 Reduced acceptor (R07412, EC 1.17.99.9). Catalysed by heme a synthase: PDUR_22300.
  Hydroxyproline <=> L-1-Pyrroline-3-hydroxy-5-carboxylate. Hydroxyproline + NAD+ <=> L-1-Pyrroline-3-hydroxy-5-carboxylate + NADH + H+ (R03291, EC 1.5.1.2). Catalysed by pyrroline-5-carboxylate reductase: PDUR_06400, PDUR_17220.
  Hydroxyproline <=> L-1-Pyrroline-3-hydroxy-5-carboxylate. Hydroxyproline + NADP+ <=> L-1-Pyrroline-3-hydroxy-5-carboxylate + NADPH + H+ (R03293, EC 1.5.1.2). Catalysed by pyrroline-5-carboxylate reductase: PDUR_06400, PDUR_17220.
  alpha-D-Ribose 1-phosphate <=> D-Ribose 5-phosphate (R01057, EC 5.4.2.2, 5.4.2.7). Catalysed by phosphoglucomutase: PDUR_25370; phosphopentomutase: PDUR_17895.
  UMP <=> UTP. UTP + H2O <=> UMP + Diphosphate (R00662, EC 3.6.1.-). Catalysed by nucleoside triphosphate pyrophosphatase: PDUR_20840.
  UMP <=> Uridine. UMP + H2O <=> Uridine + Orthophosphate (R00963, EC 3.1.3.5). Catalysed by 2',3'-cyclic-nucleotide 2'-phosphodiesterase / 3'-nucleotidase / 5'-nucleotidase: PDUR_08735.
  UMP <=> Uracil. UMP + Diphosphate <=> Uracil + 5-Phospho-alpha-D-ribose 1-diphosphate (R00966, EC 2.4.2.9). Catalysed by uracil phosphoribosyltransferase: PDUR_25480; pyrimidine operon attenuation protein / uracil phosphoribosyltransferase: PDUR_19690.
  UMP <=> Uridine. UTP + Uridine <=> UDP + UMP (R00967). Catalysed by uridine kinase: PDUR_01285.
  UMP <=> Uridine. GTP + Uridine <=> GDP + UMP (R00968, EC 2.7.1.48). Catalysed by uridine kinase: PDUR_01285.
  UMP <=> Uridine. ITP + Uridine <=> IDP + UMP (R00970). Catalysed by uridine kinase: PDUR_01285.
  UMP <=> Uridine. dGTP + Uridine <=> dGDP + UMP (R01880). Catalysed by uridine kinase: PDUR_01285.
  UMP <=> Uridine. dTTP + Uridine <=> dTDP + UMP (R02097). Catalysed by uridine kinase: PDUR_01285.
  UMP <=> Uridine. dCTP + Uridine <=> dCDP + UMP (R02327). Catalysed by uridine kinase: PDUR_01285.
  UMP <=> Uridine. dUTP + Uridine <=> dUDP + UMP (R02332). Catalysed by uridine kinase: PDUR_01285.
  Thiamin diphosphate <=> Thiamin monophosphate. Thiamin diphosphate + H2O <=> Thiamin monophosphate + Orthophosphate (R00615, EC 3.6.1.-). Catalysed by ribosome biogenesis GTPase / thiamine phosphate phosphatase: PDUR_12785, PDUR_15875.
  Thiamin diphosphate <=> Thiamin triphosphate. Thiamin diphosphate + ADP <=> Thiamin triphosphate + AMP (R11319, EC 2.7.4.3). Catalysed by adenylate kinase: PDUR_24350.
  Inositol 1-phosphate <=> myo-Inositol. Inositol 1-phosphate + H2O <=> myo-Inositol + Orthophosphate (R01185, EC 3.1.3.25). Catalysed by myo-inositol-1(or 4)-monophosphatase: PDUR_03320.
  Links Menaquinol and Menaquinone. 2 Menaquinol + Oxygen + n H+ <=> 2 Menaquinone + 2 H2O + n H+ (R09492, EC 7.1.1.5). Catalysed by cytochrome aa3-600 menaquinol oxidase subunit II: PDUR_05865; cytochrome aa3-600 menaquinol oxidase subunit I: PDUR_05860; cytochrome aa3-600 menaquinol oxidase subunit III: PDUR_05855; cytochrome aa3-600 menaquinol oxidase subunit IV: PDUR_05850.
  Menaquinone <=> Menaquinol. Menaquinone + H+ + NADH <=> Menaquinol + NAD+ (R02964, EC 1.6.5.2). Catalysed by NAD(P)H dehydrogenase (quinone): PDUR_08115, PDUR_26900, PDUR_27435.
  2-Polyprenyl-6-methoxy-1,4-benzoquinone <=> 2-Polyprenyl-3-methyl-6-methoxy-1,4-benzoquinone. 2-Polyprenyl-6-methoxy-1,4-benzoquinone + S-Adenosyl-L-methionine <=> 2-Polyprenyl-3-methyl-6-methoxy-1,4-benzoquinone + S-Adenosyl-L-homocysteine (R08774). Catalysed by demethylmenaquinone methyltransferase / 2-methoxy-6-polyprenyl-1,4-benzoquinol methylase: PDUR_17495.
  Links Ubiquinol and Ubiquinone. 2 Ubiquinol + Oxygen + 4 H+ <=> 2 Ubiquinone + 2 H2O + 4 H+ (R11325, EC 7.1.1.7). Catalysed by cytochrome bd ubiquinol oxidase subunit I: ubiquinol; cytochrome bd ubiquinol oxidase subunit II: PDUR_27615.
  meso-2,6-Diaminoheptanedioate <=> UDP-N-acetylmuramoyl-L-alanyl-gamma-D-glutamyl-meso-2,6-diaminopimelate. ATP + UDP-N-acetylmuramoyl-L-alanyl-D-glutamate + meso-2,6-Diaminoheptanedioate <=> ADP + Orthophosphate + UDP-N-acetylmuramoyl-L-alanyl-gamma-D-glutamyl-meso-2,6-diaminopimelate (R02788, EC 6.3.2.13). Catalysed by UDP-N-acetylmuramoyl-L-alanyl-D-glutamate--2,6-diaminopimelate ligase: PDUR_19840.
  UDP-N-acetylmuramoyl-L-alanyl-gamma-D-glutamyl-meso-2,6-diaminopimelate <=> UDP-N-acetylmuramoyl-L-alanyl-D-glutamyl-6-carboxy-L-lysyl-D-alanyl-D-alanine. ATP + UDP-N-acetylmuramoyl-L-alanyl-gamma-D-glutamyl-meso-2,6-diaminopimelate + D-Alanyl-D-alanine <=> ADP + Orthophosphate + UDP-N-acetylmuramoyl-L-alanyl-D-glutamyl-6-carboxy-L-lysyl-D-alanyl-D-alanine (R04617, EC 6.3.2.10). Catalysed by UDP-N-acetylmuramoyl-tripeptide--D-alanyl-D-alanine ligase: PDUR_19835.
  UDP-N-acetylmuramoyl-L-alanyl-D-glutamyl-6-carboxy-L-lysyl-D-alanyl-D-alanine <=> Undecaprenyl-diphospho-N-acetylmuramoyl-L-alanyl-D-glutamyl-meso-2,6-diaminopimeloyl-D-alanyl-D-alanine. UDP-N-acetylmuramoyl-L-alanyl-D-glutamyl-6-carboxy-L-lysyl-D-alanyl-D-alanine + di-trans,poly-cis-Undecaprenyl phosphate <=> UMP + Undecaprenyl-diphospho-N-acetylmuramoyl-L-alanyl-D-glutamyl-meso-2,6-diaminopimeloyl-D-alanyl-D-alanine (R05630, EC 2.7.8.13). Catalysed by phospho-N-acetylmuramoyl-pentapeptide-transferase: PDUR_19830.
  Undecaprenyl-diphospho-N-acetylmuramoyl-L-alanyl-D-glutamyl-meso-2,6-diaminopimeloyl-D-alanyl-D-alanine <=> Undecaprenyl-diphospho-N-acetylmuramoyl-(N-acetylglucosamine)-L-alanyl-D-glutamyl-meso-2,6-diaminopimeloyl-D-alanyl-D-alanine. Undecaprenyl-diphospho-N-acetylmuramoyl-L-alanyl-D-glutamyl-meso-2,6-diaminopimeloyl-D-alanyl-D-alanine + UDP-N-acetyl-alpha-D-glucosamine <=> Undecaprenyl-diphospho-N-acetylmuramoyl-(N-acetylglucosamine)-L-alanyl-D-glutamyl-meso-2,6-diaminopimeloyl-D-alanyl-D-alanine + UDP (R05032, EC 2.4.1.227). Catalysed by UDP-N-acetylglucosamine--N-acetylmuramyl-(pentapeptide) pyrophosphoryl-undecaprenol N-acetylglucosamine transferase: PDUR_19815.
  Sucrose <=> D-Glucose + D-Fructose. Sucrose + H2O <=> D-Fructose + D-Glucose (R00801, EC 3.2.1.10, 3.2.1.20, 3.2.1.26). Catalysed by oligo-1,6-glucosidase: PDUR_02600, PDUR_06615, PDUR_10320, PDUR_24630; alpha-glucosidase: PDUR_02845, PDUR_02940, PDUR_02945, PDUR_08100, PDUR_13155, PDUR_26000; beta-fructofuranosidase: PDUR_05700, PDUR_06675, PDUR_20290, PDUR_22765.
  D-Glucose <=> Sucrose. D-Glucose + Levan <=> Sucrose + Levan (R05140, EC 2.4.1.10). Catalysed by levansucrase: PDUR_14695, PDUR_14700.
  Sucrose <=> D-Glucose 1-phosphate. Sucrose + Orthophosphate <=> D-Fructose + D-Glucose 1-phosphate (R00803, EC 2.4.1.7). Catalysed by sucrose phosphorylase: PDUR_26580.
  alpha,alpha'-Trehalose 6-phosphate <=> D-Glucose. H2O + alpha,alpha'-Trehalose 6-phosphate <=> D-Glucose + D-Glucose 6-phosphate (R00837, EC 3.2.1.122, 3.2.1.93). Catalysed by trehalose-6-phosphate hydrolase: PDUR_11890; maltose-6'-phosphate glucosidase: PDUR_21260.
  Cellobiose <=> D-Glucose. Cellobiose + H2O <=> 2 D-Glucose (R00306, EC 3.2.1.21). Catalysed by beta-glucosidase: PDUR_11730; beta-glucosidase: PDUR_09100.
  Cellodextrin <=> Cellobiose. Cellodextrin + (n-2) H2O <=> (n-2) D-Glucose + Cellobiose (R02887, EC 3.2.1.21). Catalysed by beta-glucosidase: PDUR_11730; beta-glucosidase: PDUR_09100.
  beta-D-Glucoside <=> D-Glucose. beta-D-Glucoside + H2O <=> D-Glucose + ROH (R03527, EC 3.2.1.21). Catalysed by beta-glucosidase: PDUR_11730; beta-glucosidase: PDUR_09100.
  D-Glucuronolactone <=> D-Glucarate. D-Glucuronolactone + NAD+ + 2 H2O <=> D-Glucarate + NADH + H+ (R02957, EC 1.2.1.3). Catalysed by aldehyde dehydrogenase (NAD+): PDUR_01820, PDUR_22930.
  O-Succinyl-L-homoserine <=> 2-Oxobutanoate. O-Succinyl-L-homoserine + H2O <=> 2-Oxobutanoate + Succinate + Ammonia (R00999, EC 2.5.1.48). Catalysed by cystathionine gamma-synthase: PDUR_09365.
  O-Succinyl-L-homoserine <=> L-Homocysteine. O-Succinyl-L-homoserine + Hydrogen sulfide <=> L-Homocysteine + Succinate (R01288, EC 2.5.1.48). Catalysed by cystathionine gamma-synthase: PDUR_09365.
  Indole-3-acetaldehyde <=> Indole-3-acetate. Indole-3-acetaldehyde + NAD+ + H2O <=> Indole-3-acetate + NADH + H+ (R02678, EC 1.2.1.3). Catalysed by aldehyde dehydrogenase (NAD+): PDUR_01820, PDUR_22930.
  (Indol-3-yl)acetamide <=> Indole-3-acetate. (Indol-3-yl)acetamide + H2O <=> Indole-3-acetate + Ammonia (R03096, EC 3.5.1.4). Catalysed by amidase: PDUR_04030, PDUR_07515, PDUR_07900.
  3-Hydroxyanthranilate <=> Cinnavalininate. 2 3-Hydroxyanthranilate + 4 Oxygen <=> Cinnavalininate + 2 Superoxide + 2 Hydrogen peroxide + 2 H+ (R02670, EC 1.11.1.6). Catalysed by catalase: PDUR_05595.
  Nicotinate D-ribonucleotide <=> Nicotinate. Nicotinate D-ribonucleotide + Diphosphate + ADP + Orthophosphate <=> Nicotinate + 5-Phospho-alpha-D-ribose 1-diphosphate + ATP + H2O + H+ (R01724, EC 6.3.4.21). Catalysed by nicotinate phosphoribosyltransferase: PDUR_16020.
  Nicotinate D-ribonucleotide <=> Deamino-NAD+. Deamino-NAD+ + H2O <=> AMP + Nicotinate D-ribonucleotide (R03004, EC 3.6.1.22). Catalysed by NAD+ diphosphatase: PDUR_26920.
  Nicotinate D-ribonucleotide <=> Nicotinate D-ribonucleoside. Nicotinate D-ribonucleotide + H2O <=> Nicotinate D-ribonucleoside + Orthophosphate (R03346, EC 3.1.3.5). Catalysed by 2',3'-cyclic-nucleotide 2'-phosphodiesterase / 3'-nucleotidase / 5'-nucleotidase: PDUR_08735.
  Nicotinate D-ribonucleoside <=> Nicotinate. Nicotinate D-ribonucleoside + Orthophosphate <=> Nicotinate + alpha-D-Ribose 1-phosphate + H+ (R02295, EC 2.4.2.1). Catalysed by purine-nucleoside phosphorylase: PDUR_17885, PDUR_17890.
  NAD+ <=> NADP+. ATP + NAD+ <=> ADP + NADP+ (R00104, EC 2.7.1.23). Catalysed by NAD+ kinase: ppnK (PDUR_22450).
  NAD+ <=> Nicotinamide. NAD+ + Histone N6-acetyl-L-lysine + H2O <=> Nicotinamide + Histone-L-lysine + O-Acetyl-ADP-ribose + H+ (R10633, EC 2.3.1.286). Catalysed by NAD-dependent protein deacetylase/lipoamidase: PDUR_09120.
  NAD+ <=> Nicotinamide. NAD+ + Protein N6-acetyl-L-lysine + H2O <=> Nicotinamide + Protein lysine + O-Acetyl-ADP-ribose + H+ (R10634, EC 2.3.1.286). Catalysed by NAD-dependent protein deacetylase/lipoamidase: PDUR_09120.
  dGDP <=> dGTP. dGTP + Pyruvate <=> dGDP + Phosphoenolpyruvate (R01858, EC 2.7.1.40). Catalysed by pyruvate kinase: PDUR_09810.
  dGDP <=> dGMP. ATP + dGMP <=> ADP + dGDP (R02090, EC 2.7.4.8). Catalysed by guanylate kinase: PDUR_12730.
  dCDP <=> dCMP. ATP + dCMP <=> ADP + dCDP (R01665, EC 2.7.4.25). Catalysed by CMP/dCMP kinase: PDUR_17580.
  4-Methyl-2-oxopentanoate <=> L-Leucine. L-Leucine + H2O + NAD+ <=> 4-Methyl-2-oxopentanoate + Ammonia + NADH + H+ (R01088, EC 1.4.1.9). Catalysed by leucine dehydrogenase: PDUR_05950.
  Links Enzyme N6-(lipoyl)lysine + 4-Methyl-2-oxopentanoate and [Dihydrolipoyllysine-residue (2-methylpropanoyl)transferase] S-(3-methylbutanoyl)dihydrolipoyllysine. 4-Methyl-2-oxopentanoate + Enzyme N6-(lipoyl)lysine <=> [Dihydrolipoyllysine-residue (2-methylpropanoyl)transferase] S-(3-methylbutanoyl)dihydrolipoyllysine + CO2 (R01702, EC 1.2.4.4). Catalysed by 2-oxoisovalerate dehydrogenase E1 component subunit alpha: PDUR_17965; 2-oxoisovalerate dehydrogenase E1 component subunit beta: PDUR_17960.
  (Alginate)n <=> Oligouronide with 4-deoxy-alpha-L-erythro-hex-4-enopyranuronosyl group (R03706, EC 4.2.2.3). Catalysed by poly(beta-D-mannuronate) lyase: PDUR_05170.
  1,4-beta-D-Mannan <=> D-Mannose. 1,4-beta-D-Mannan + (n-1) H2O <=> n D-Mannose (R01332, EC 3.2.1.78). Catalysed by mannan endo-1,4-beta-mannosidase: PDUR_06065, PDUR_06070, PDUR_13495.
  L-Alanine <=> Pyruvate. L-Alanine + NAD+ + H2O <=> Pyruvate + Ammonia + NADH + H+ (R00396, EC 1.4.1.1). Catalysed by alanine dehydrogenase: PDUR_01300.
  L-Alanine <=> D-Alanine (R00401, EC 5.1.1.1). Catalysed by alanine racemase: PDUR_06960.
  4-Guanidinobutanamide <=> 4-Guanidinobutanoate. 4-Guanidinobutanamide + H2O <=> 4-Guanidinobutanoate + Ammonia (R03180, EC 3.5.1.4). Catalysed by amidase: PDUR_04030, PDUR_07515, PDUR_07900.
  Indole <=> L-Tryptophan. L-Serine + Indole <=> L-Tryptophan + H2O (R00674, EC 4.2.1.20). Catalysed by tryptophan synthase alpha chain: PDUR_05270, PDUR_17415; tryptophan synthase beta chain: PDUR_05265, PDUR_17420.
  Pyridoxal phosphate <=> Pyridoxamine phosphate. Pyridoxamine phosphate + H2O + Oxygen <=> Pyridoxal phosphate + Ammonia + Hydrogen peroxide (R00277, EC 1.4.3.5). Catalysed by pyridoxamine 5'-phosphate oxidase: PDUR_10235.
  Pyridoxamine phosphate <=> Pyridoxamine. ATP + Pyridoxamine <=> ADP + Pyridoxamine phosphate (R02493, EC 2.7.1.35). Catalysed by pyridoxine kinase: PDUR_14900.
  D-Gluconic acid <=> 6-Phospho-D-gluconate. ATP + D-Gluconic acid <=> ADP + 6-Phospho-D-gluconate (R01737, EC 2.7.1.12). Catalysed by gluconokinase: PDUR_00765.
  2-Dehydro-3-deoxy-D-gluconate <=> (4S)-4,6-Dihydroxy-2,5-dioxohexanoate. 2-Dehydro-3-deoxy-D-gluconate + NAD+ <=> (4S)-4,6-Dihydroxy-2,5-dioxohexanoate + NADH + H+ (R01542, EC 1.1.1.127). Catalysed by 2-dehydro-3-deoxy-D-gluconate 5-dehydrogenase: PDUR_11990.
  O-Phospho-L-serine <=> L-Cysteine. O-Phospho-L-serine + Hydrogen sulfide <=> L-Cysteine + Orthophosphate (R07274, EC 2.5.1.47). Catalysed by cysteine synthase: PDUR_00330, PDUR_07150, PDUR_12155, PDUR_13295.
  Thymine <=> Thymidine. Thymidine + Orthophosphate <=> Thymine + 2-Deoxy-D-ribose 1-phosphate (R01570, EC 2.4.2.2). Catalysed by pyrimidine-nucleoside phosphorylase: deoA; purine/pyrimidine-nucleoside phosphorylase: PDUR_07330.
  Thymidine <=> dTMP. ATP + Thymidine <=> ADP + dTMP (R01567, EC 2.7.1.21). Catalysed by thymidine kinase: PDUR_18000.
  dTTP <=> dTMP. dTTP + H2O <=> dTMP + Diphosphate (R11323, EC 3.6.1.-). Catalysed by nucleoside triphosphate pyrophosphatase: PDUR_20840.
  Thymidine <=> dTMP. dTMP + H2O <=> Thymidine + Orthophosphate (R01569, EC 3.1.3.5). Catalysed by 2',3'-cyclic-nucleotide 2'-phosphodiesterase / 3'-nucleotidase / 5'-nucleotidase: PDUR_08735.
  Allantoate <=> (S)-Ureidoglycine. Allantoate + H2O <=> (S)-Ureidoglycine + Ammonia + CO2 (R02423, EC 3.5.3.9). Catalysed by allantoate deiminase: PDUR_07955.
  HCO3- <=> CO2. HCO3- + H+ <=> CO2 + H2O (R10092, EC 4.2.1.1). Catalysed by carbonic anhydrase: PDUR_16770; carbonic anhydrase: PDUR_10430.
  (S)-Ureidoglycine <=> Glycine. (S)-Ureidoglycine + Glyoxylate <=> Glycine + Oxalureate (R10908, EC 2.6.1.112). Catalysed by (S)-ureidoglycine---glyoxylate transaminase: PDUR_07960.
  Starch <=> Dextrin. Starch <=> Dextrin + Maltose (R02112, EC 3.2.1.1). Catalysed by alpha-amylase: PDUR_02835, PDUR_26285.
  Maltodextrin <=> Maltose. Maltodextrin + H2O <=> Maltose (R11262, EC 3.2.1.1). Catalysed by alpha-amylase: PDUR_02835, PDUR_26285.
  Maltose <=> D-Glucose. Maltose + H2O <=> 2 D-Glucose (R00028, EC 3.2.1.20). Catalysed by alpha-glucosidase: PDUR_02845, PDUR_02940, PDUR_02945, PDUR_08100, PDUR_13155, PDUR_26000.
  Maltose <=> D-Glucose. Maltose + Orthophosphate <=> D-Glucose + beta-D-Glucose 1-phosphate (R01555, EC 2.4.1.8). Catalysed by maltose phosphorylase: PDUR_09530.
  S-Adenosyl-L-homocysteine <=> S-Inosyl-L-homocysteine. S-Adenosyl-L-homocysteine + H2O <=> S-Inosyl-L-homocysteine + Ammonia (R00193, EC 3.5.4.28). Catalysed by 5-methylthioadenosine/S-adenosylhomocysteine deaminase: PDUR_14810, PDUR_17265, PDUR_21515.
  4a-Hydroxytetrahydrobiopterin <=> Dihydrobiopterin. 4a-Hydroxytetrahydrobiopterin <=> Dihydrobiopterin + H2O (R04734, EC 4.2.1.96). Catalysed by 4a-hydroxytetrahydrobiopterin dehydratase: PDUR_00485.
  Tetrahydrobiopterin <=> 7,8-Dihydrobiopterin. Tetrahydrobiopterin + NADP+ <=> 7,8-Dihydrobiopterin + NADPH + H+ (R11765, EC 1.5.1.3). Catalysed by dihydrofolate reductase: PDUR_15595.
  O-Acetyl-L-serine <=> S-Sulfo-L-cysteine. O-Acetyl-L-serine + Thiosulfate <=> S-Sulfo-L-cysteine + Acetate (R03132, EC 2.5.1.144). Catalysed by S-sulfo-L-cysteine synthase (O-acetyl-L-serine-dependent): PDUR_03260.
  Naringenin <=> Naringenin 7-O-beta-D-glucoside. Naringenin 7-O-beta-D-glucoside + H2O <=> Naringenin + beta-D-Glucose (R13081, EC 3.2.1.21). Catalysed by beta-glucosidase: PDUR_11730; beta-glucosidase: PDUR_09100.
  Tyramine <=> 4-Hydroxyphenylacetaldehyde. Tyramine + H2O + Oxygen <=> 4-Hydroxyphenylacetaldehyde + Ammonia + Hydrogen peroxide (R02382, EC 1.4.3.21). Catalysed by primary-amine oxidase: tynA.
  1,3-Diaminopropane <=> 3-Aminopropanal. 1,3-Diaminopropane + Oxygen + H2O <=> 3-Aminopropanal + Ammonia + Hydrogen peroxide (R03139, EC 1.4.3.21). Catalysed by primary-amine oxidase: tynA.
  (S)-4-Hydroxymandelonitrile <=> Dhurrin. Dhurrin + H2O <=> (S)-4-Hydroxymandelonitrile + beta-D-Glucose (R10035, EC 3.2.1.21). Catalysed by beta-glucosidase: PDUR_11730; beta-glucosidase: PDUR_09100.
  Reduced FMN <=> FMN. Reduced FMN + NADP+ <=> FMN + NADPH + H+ (R05706, EC 1.5.1.38, 1.5.1.39). Catalysed by FMN reductase: PDUR_02120; FMN reductase [NAD(P)H]: PDUR_10515.
  Reduced FMN <=> Prenylated FMNH2. Dimethylallyl phosphate + Reduced FMN <=> Prenylated FMNH2 + Orthophosphate (R11225, EC 2.5.1.129). Catalysed by flavin prenyltransferase: PDUR_17485.
  Molybdoenzyme molybdenum cofactor <=> Guanylyl molybdenum cofactor. Molybdoenzyme molybdenum cofactor + GTP <=> Guanylyl molybdenum cofactor + Diphosphate (R11581, EC 2.7.7.77). Catalysed by molybdenum cofactor guanylyltransferase: PDUR_25600.
  Dopamine <=> 3,4-Dihydroxyphenylacetaldehyde. Dopamine + H2O + Oxygen <=> 3,4-Dihydroxyphenylacetaldehyde + Ammonia + Hydrogen peroxide (R04300, EC 1.4.3.21). Catalysed by primary-amine oxidase: tynA.
  5-Oxoproline <=> L-Glutamate. ATP + 5-Oxoproline + 2 H2O <=> ADP + Orthophosphate + L-Glutamate (R00251, EC 3.5.2.9). Catalysed by 5-oxoprolinase (ATP-hydrolysing) subunit A: PDUR_12030.
  Propanoate <=> Propanoyl-CoA. ATP + Propanoate + CoA <=> AMP + Diphosphate + Propanoyl-CoA (R00925, EC 6.2.1.1). Catalysed by acetyl-CoA synthetase: PDUR_05205, PDUR_12565.
  Propanoate <=> Propanoyl phosphate. ATP + Propanoate <=> ADP + Propanoyl phosphate (R01353, EC 2.7.2.1). Catalysed by acetate kinase: PDUR_17235.
  D-Tagatose 6-phosphate <=> D-Tagatose 1,6-bisphosphate. D-Tagatose 6-phosphate + ATP <=> D-Tagatose 1,6-bisphosphate + ADP (R03236, EC 2.7.1.11). Catalysed by 6-phosphofructokinase 1: PDUR_11035; 6-phosphofructokinase 2: PDUR_10475.
  D-Tagatose 1,6-bisphosphate <=> D-Glyceraldehyde 3-phosphate. D-Tagatose 1,6-bisphosphate <=> Glycerone phosphate + D-Glyceraldehyde 3-phosphate (R01069, EC 4.1.2.40). Catalysed by tagatose 1,6-diphosphate aldolase: PDUR_14935.
  D-Tagatose 6-phosphate <=> D-Tagatose 1,6-bisphosphate. CTP + D-Tagatose 6-phosphate <=> CDP + D-Tagatose 1,6-bisphosphate (R03237, EC 2.7.1.11). Catalysed by 6-phosphofructokinase 1: PDUR_11035; 6-phosphofructokinase 2: PDUR_10475.
  D-Tagatose 6-phosphate <=> D-Tagatose 1,6-bisphosphate. UTP + D-Tagatose 6-phosphate <=> UDP + D-Tagatose 1,6-bisphosphate (R03238, EC 2.7.1.11). Catalysed by 6-phosphofructokinase 1: PDUR_11035; 6-phosphofructokinase 2: PDUR_10475.
  D-Tagatose 6-phosphate <=> D-Tagatose 1,6-bisphosphate. ITP + D-Tagatose 6-phosphate <=> IDP + D-Tagatose 1,6-bisphosphate (R03239, EC 2.7.1.11). Catalysed by 6-phosphofructokinase 1: PDUR_11035; 6-phosphofructokinase 2: PDUR_10475.
  myo-Inositol 4-phosphate <=> myo-Inositol. myo-Inositol 4-phosphate + H2O <=> myo-Inositol + Orthophosphate (R01186, EC 3.1.3.25). Catalysed by myo-inositol-1(or 4)-monophosphatase: PDUR_03320.
  Glycerone <=> Glycerol. Glycerol + NAD+ <=> Glycerone + NADH + H+ (R01034, EC 1.1.1.6). Catalysed by glycerol dehydrogenase: PDUR_22690, gldA (PDUR_23015), gldA (PDUR_24915).
  Agmatine <=> N-Carbamoylputrescine. Agmatine + H2O <=> N-Carbamoylputrescine + Ammonia (R01416, EC 3.5.3.12). Catalysed by agmatine deiminase: PDUR_01665.
  N-Carbamoylputrescine <=> Putrescine. N-Carbamoylputrescine + H2O <=> Putrescine + CO2 + Ammonia (R01152, EC 3.5.1.53). Catalysed by N-carbamoylputrescine amidase: PDUR_01670.
  4-Aminobutyraldehyde <=> 4-Aminobutanoate. 4-Aminobutyraldehyde + NADP+ + H2O <=> 4-Aminobutanoate + NADPH + H+ (R01986, EC 1.2.1.3). Catalysed by aldehyde dehydrogenase (NAD+): PDUR_01820, PDUR_22930.
  4-Aminobutyraldehyde <=> 4-Aminobutanoate. 4-Aminobutyraldehyde + NAD+ + H2O <=> 4-Aminobutanoate + NADH + H+ (R02549, EC 1.2.1.3). Catalysed by aldehyde dehydrogenase (NAD+): PDUR_01820, PDUR_22930.
  N-Methylputrescine <=> 1-Methylpyrrolinium. N-Methylputrescine + Oxygen + H+ <=> 1-Methylpyrrolinium + Hydrogen peroxide + Ammonia (R04027, EC 1.4.3.21). Catalysed by primary-amine oxidase: tynA.
  Agmatine <=> N1-[(S)-3-amino-3-carboxypropyl]agmatine. N1-[(S)-3-amino-3-carboxypropyl]agmatine + NADP+ + H2O <=> Agmatine + L-Aspartate 4-semialdehyde + NADPH + H+ (R13291, EC 1.5.1.55). Catalysed by carboxyaminopropylagmatine dehydrogenase: PDUR_10565.
  N1-[(S)-3-amino-3-carboxypropyl]agmatine <=> N1-(3-Aminopropyl)agmatine. N1-[(S)-3-amino-3-carboxypropyl]agmatine <=> N1-(3-Aminopropyl)agmatine + CO2 (R13284, EC 4.1.1.127). Catalysed by carboxyaminopropylagmatine decarboxylase: PDUR_10570.
  3,4-Dihydroxymandelaldehyde <=> 3,4-Dihydroxyphenylethyleneglycol. 3,4-Dihydroxyphenylethyleneglycol + NAD+ <=> 3,4-Dihydroxymandelaldehyde + NADH + H+ (R04880, EC 1.1.1.1). Catalysed by acetaldehyde dehydrogenase / alcohol dehydrogenase: PDUR_18575; alcohol dehydrogenase: PDUR_13275.
  3'-Phosphoadenylyl sulfate <=> Adenylyl sulfate. 3'-Phosphoadenylyl sulfate + H2O <=> Adenylyl sulfate + Orthophosphate (R00508, EC 3.1.3.7). Catalysed by bifunctional oligoribonuclease and PAP phosphatase NrnA: PDUR_16315.
  Parapyruvate <=> Pyruvate. Parapyruvate <=> 2 Pyruvate (R00008, EC 4.1.3.17). Catalysed by 4-hydroxy-4-methyl-2-oxoglutarate aldolase: PDUR_04085.
  Raffinose <=> Sucrose. Raffinose + H2O <=> D-Galactose + Sucrose (R01103, EC 3.2.1.22). Catalysed by alpha-galactosidase: PDUR_13880; alpha-galactosidase: PDUR_04380.
  Raffinose <=> Melibiose. Raffinose + H2O <=> Melibiose + D-Fructose (R02410, EC 3.2.1.26). Catalysed by beta-fructofuranosidase: PDUR_05700, PDUR_06675, PDUR_20290, PDUR_22765.
  Melibiose <=> D-Glucose. Melibiose + H2O <=> D-Galactose + D-Glucose (R01101, EC 3.2.1.22). Catalysed by alpha-galactosidase: PDUR_13880; alpha-galactosidase: PDUR_04380.
  Stachyose <=> D-Gal alpha 1->6D-Gal alpha 1->6D-Glucose. Stachyose + H2O <=> D-Gal alpha 1->6D-Gal alpha 1->6D-Glucose + D-Fructose (R03635, EC 3.2.1.26). Catalysed by beta-fructofuranosidase: PDUR_05700, PDUR_06675, PDUR_20290, PDUR_22765.
  D-Gal alpha 1->6D-Gal alpha 1->6D-Glucose <=> D-Galactose. D-Gal alpha 1->6D-Gal alpha 1->6D-Glucose + H2O <=> D-Galactose + Melibiose (R05549, EC 3.2.1.22). Catalysed by alpha-galactosidase: PDUR_13880; alpha-galactosidase: PDUR_04380.
  Raffinose <=> Stachyose. Stachyose + H2O <=> Raffinose + D-Galactose (R03634, EC 3.2.1.22). Catalysed by alpha-galactosidase: PDUR_13880; alpha-galactosidase: PDUR_04380.
  sn-Glycerol 3-phosphate <=> Glycerone phosphate. sn-Glycerol 3-phosphate + NAD+ <=> Glycerone phosphate + NADH + H+ (R00842, EC 1.1.1.94). Catalysed by glycerol-3-phosphate dehydrogenase (NAD(P)+): gpsA (PDUR_17555).
  sn-Glycerol 3-phosphate <=> Glycerone phosphate. sn-Glycerol 3-phosphate + NADP+ <=> Glycerone phosphate + NADPH + H+ (R00844, EC 1.1.1.94). Catalysed by glycerol-3-phosphate dehydrogenase (NAD(P)+): gpsA.
  sn-Glycerol 3-phosphate <=> Glycerol. ATP + Glycerol <=> ADP + sn-Glycerol 3-phosphate (R00847, EC 2.7.1.30). Catalysed by glycerol kinase: glpK (PDUR_17650).
  sn-Glycerol 3-phosphate <=> Glycerone phosphate. sn-Glycerol 3-phosphate + FAD <=> Glycerone phosphate + FADH2 (R00848, EC 1.1.5.3). Catalysed by glycerol-3-phosphate dehydrogenase: PDUR_03560.
  sn-Glycerol 3-phosphate <=> 1-Acyl-sn-glycerol 3-phosphate. Acyl phosphate + sn-Glycerol 3-phosphate <=> 1-Acyl-sn-glycerol 3-phosphate + Orthophosphate (R12241, EC 2.3.1.275). Catalysed by acyl phosphate:glycerol-3-phosphate acyltransferase: PDUR_17560.
